# Flagellar assembly - Escherichia coli O139:H28 E24377A (ETEC)
KEGG pathway ecw02040
Organism: Escherichia coli O139:H28 E24377A (ETEC) (Prokaryotes > Bacteria > Enterobacteria > Escherichia)
The steps and any description are KEGG's general ones. This genome's genes are matched to them by orthology.
Class: Cellular Processes > Cell motility

## Genes
fliE (EcE24377A_2170): flagellar hook-basal body complex protein FliE [K02408]
fliF (EcE24377A_2171): flagellar M-ring protein FliF [K02409]
fliG (EcE24377A_2172): flagellar motor switch protein FliG [K02410]
fliH (EcE24377A_2173): flagellar assembly protein FliH [K02411]
fliI (EcE24377A_2174): flagellar protein export ATPase FliI [K02412; EC 7.4.2.8]
fliJ (EcE24377A_2175): flagellar protein FliJ [K02413]
fliK (EcE24377A_2176): flagellar hook-length control protein Flik [K02414]
fliL (EcE24377A_2177): flagellar basal body-associated protein FliL [K02415]
fliM (EcE24377A_2178): flagellar motor switch protein FliM [K02416]
fliN (EcE24377A_2179): flagellar motor switch protein FliN [K02417]
fliO (EcE24377A_2180): flagellar protein FliO [K02418]
fliP (EcE24377A_2181): flagellar biosynthetic protein FliP [K02419]
fliQ (EcE24377A_2182): flagellar biosynthetic protein FliQ [K02420]
fliR (EcE24377A_2183): flagellar biosynthetic protein FliR [K02421]
flhE (EcE24377A_2110): flagellar protein FlhE [K03516]
fhiA (EcE24377A_0263): protein FhiA [K02400]
flhA (EcE24377A_2111): flagellar biosynthesis protein FlhA [K02400]
flhB (EcE24377A_2112): flagellar biosynthetic protein FlhB [K02401]
flgA (EcE24377A_1195): flagella basal body P-ring formation protein FlgA [K02386]
flgB (EcE24377A_1196): flagellar basal-body rod protein FlgB [K02387]
flgC (EcE24377A_1197): flagellar basal-body rod protein FlgC [K02388]
flgD (EcE24377A_1198): flagellar hook capping protein FlgD [K02389]
flgE (EcE24377A_1199): flagellar hook protein FlgE [K02390]
flgF (EcE24377A_1200): flagellar basal-body rod protein FlgF [K02391]
flgG (EcE24377A_1201): flagellar basal-body rod protein FlgG [K02392]
flgH (EcE24377A_1202): flagellar L-ring protein FlgH [K02393]
flgI (EcE24377A_1203): flagellar P-ring protein FlgI [K02394]
flgJ (EcE24377A_1204): flagellar rod assembly protein/muramidase FlgJ [K02395]
flgK (EcE24377A_1205): flagellar hook-associated protein FlgK [K02396]
flgL (EcE24377A_1206): flagellar hook-associated protein 3 [K02397]
fliC (EcE24377A_2158): flagellin FliC [K02406]
fliD (EcE24377A_2159): flagellar hook-associated protein 2 [K02407]
fliS (EcE24377A_2160): flagellar protein FliS [K02422]
fliT (EcE24377A_2161): flagellar protein FliT [K02423]
motA (EcE24377A_2123): chemotaxis protein MotA [K02556]
EcE24377A_0264: putative chemotaxis protein [K02557]
motB (EcE24377A_2122): chemotaxis protein MotB [K02557]
flgM (EcE24377A_1194): negative regulator of flagellin synthesis FlgM [K02398]
flgN (EcE24377A_1193): flagella synthesis protein FlgN [K02399]
fliY (EcE24377A_2154): cystine-binding periplasmic protein [K02424]
EcE24377A_2155: FliZ protein [K02425]
rpoD (EcE24377A_3532): RNA polymerase sigma factor RpoD [K03086]
flhD (EcE24377A_2125): flagellar transcriptional activator FlhD [K02403]
flhC (EcE24377A_2124): flagellar transcriptional activator FlhC [K02402]
rpoN (EcE24377A_3690): RNA polymerase sigma-54 factor [K03092]
fliA (EcE24377A_2156): RNA polymerase sigma factor for flagellar operon [K02405]

## Related pathways
Bacterial chemotaxis; Bacterial secretion system
